Lysine biosynthesis - Helicobacter pylori oki154
KEGG pathway hpye00300
Organism: Helicobacter pylori oki154 (Prokaryotes > Bacteria > Campylobacterota > Helicobacter)
Derived from the reference map by orthology, which does not show that the pathway is active here.
Class: Metabolism > Amino acid metabolism

## Lysine biosynthesis, succinyl-DAP pathway, aspartate => lysine (module M00016, partly present)
(1) L-Aspartate => 4-Phospho-L-aspartate. ATP + L-Aspartate <=> ADP + 4-Phospho-L-aspartate (R00480, EC 2.7.2.4). Catalysed by aspartate kinase: HPOKI154_06185.
(2) 4-Phospho-L-aspartate => L-Aspartate 4-semialdehyde. L-Aspartate 4-semialdehyde + Orthophosphate + NADP+ <=> 4-Phospho-L-aspartate + NADPH + H+ (R02291, EC 1.2.1.11). Catalysed by aspartate-semialdehyde dehydrogenase: HPOKI154_05960.
(3) L-Aspartate 4-semialdehyde => (2S,4S)-4-Hydroxy-2,3,4,5-tetrahydrodipicolinate. L-Aspartate 4-semialdehyde + Pyruvate <=> (2S,4S)-4-Hydroxy-2,3,4,5-tetrahydrodipicolinate + H2O (R10147, EC 4.3.3.7). Catalysed by 4-hydroxy-tetrahydrodipicolinate synthase: HPOKI154_02280.
(4) (2S,4S)-4-Hydroxy-2,3,4,5-tetrahydrodipicolinate => 2,3,4,5-Tetrahydrodipicolinate. Reaction R04198 or R04199. No gene is listed for this step.
(5) 2,3,4,5-Tetrahydrodipicolinate => N-Succinyl-2-L-amino-6-oxoheptanedioate. Succinyl-CoA + 2,3,4,5-Tetrahydrodipicolinate + H2O <=> CoA + N-Succinyl-2-L-amino-6-oxoheptanedioate (R04365, EC 2.3.1.117). Catalysed by 2,3,4,5-tetrahydropyridine-2,6-dicarboxylate N-succinyltransferase: HPOKI154_03205.
(6) N-Succinyl-2-L-amino-6-oxoheptanedioate <=> N-Succinyl-LL-2,6-diaminoheptanedioate. Reaction R04475. No gene is listed for this step.
(7) N-Succinyl-LL-2,6-diaminoheptanedioate => LL-2,6-Diaminoheptanedioate. N-Succinyl-LL-2,6-diaminoheptanedioate + H2O <=> Succinate + LL-2,6-Diaminoheptanedioate (R02734, EC 3.5.1.18). Catalysed by succinyl-diaminopimelate desuccinylase: HPOKI154_01160.
(8) LL-2,6-Diaminoheptanedioate <=> meso-2,6-Diaminoheptanedioate (R02735, EC 5.1.1.7). Catalysed by diaminopimelate epimerase: HPOKI154_02905.
(9) meso-2,6-Diaminoheptanedioate => L-Lysine. meso-2,6-Diaminoheptanedioate <=> L-Lysine + CO2 (R00451, EC 4.1.1.20). Catalysed by diaminopimelate decarboxylase: HPOKI154_01575.

## Further reactions
  meso-2,6-Diaminoheptanedioate => UDP-N-acetylmuramoyl-L-alanyl-gamma-D-glutamyl-meso-2,6-diaminopimelate. ATP + UDP-N-acetylmuramoyl-L-alanyl-D-glutamate + meso-2,6-Diaminoheptanedioate <=> ADP + Orthophosphate + UDP-N-acetylmuramoyl-L-alanyl-gamma-D-glutamyl-meso-2,6-diaminopimelate (R02788, EC 6.3.2.13). Catalysed by UDP-N-acetylmuramoyl-L-alanyl-D-glutamate--2,6-diaminopimelate ligase: HPOKI154_07475.
  UDP-N-acetylmuramoyl-L-alanyl-gamma-D-glutamyl-meso-2,6-diaminopimelate => UDP-N-acetylmuramoyl-L-alanyl-D-glutamyl-6-carboxy-L-lysyl-D-alanyl-D-alanine. ATP + UDP-N-acetylmuramoyl-L-alanyl-gamma-D-glutamyl-meso-2,6-diaminopimelate + D-Alanyl-D-alanine <=> ADP + Orthophosphate + UDP-N-acetylmuramoyl-L-alanyl-D-glutamyl-6-carboxy-L-lysyl-D-alanyl-D-alanine (R04617, EC 6.3.2.10). Catalysed by UDP-N-acetylmuramoyl-tripeptide--D-alanyl-D-alanine ligase: HPOKI154_03755.
  L-Homoserine <=> L-Aspartate 4-semialdehyde. L-Homoserine + NAD+ <=> L-Aspartate 4-semialdehyde + NADH + H+ (R01773, EC 1.1.1.3). Catalysed by homoserine dehydrogenase: HPOKI154_04195.
  L-Homoserine <=> L-Aspartate 4-semialdehyde. L-Homoserine + NADP+ <=> L-Aspartate 4-semialdehyde + NADPH + H+ (R01775, EC 1.1.1.3). Catalysed by homoserine dehydrogenase: HPOKI154_04195.
